# Integrated stress response (ISR) signaling pathway - Pseudomonas aeruginosa B136-33
KEGG pathway psg04156
Organism: Pseudomonas aeruginosa B136-33 (Prokaryotes > Bacteria > other Gammaproteobacteria > Pseudomonas)
Derived from the reference map by orthology, which does not show that the pathway is active here.
Class: Cellular Processes > Cell growth and death

Genes
- G655_17230: heat shock protein 90 [K04079]
- G655_19940: HSP90 family protein [K04079]
- G655_t29274: tRNA-Met [K14230]
- G655_t29348: tRNA-Met [K14230]
- G655_t29376: tRNA-Met [K14230]
- G655_t29382: tRNA-Met [K14230]
- dnaK (G655_25085): molecular chaperone DnaK [K04043]
- groEL (G655_22555): chaperonin GroEL [K04077; EC 5.6.1.7]
